One subsystem of ZS_bin_12_pep (JianfengLiu1/Biohydrogen_GEMs_iMeta), a genome-scale metabolic model of an organism or community that the file does not name: 5 reactions and 1 gene.
The model file names no subsystems; reactions are grouped by the subsystem or pathway that their identifiers have in BiGG, VMH, KEGG or MetaCyc, so a group may be only a fragment of its pathway.

reaction | equation | compartment | EC | gene rule | PMID
Co transport via diffusion (extracellular to periplasm) | Carbon monoxide [extracellular space] <-> Carbon monoxide [periplasm] | several | - | none (spontaneous) | -
Novobiocin transport via diffusion (extracellular to periplasm) | Novobiocin [extracellular space] <-> Novobiocin [periplasm] | several | - | none (spontaneous) | -
Novobiocin transport via TolC system | H+ [periplasm] + Novobiocin [periplasm] -> H+ [cytosol] + Novobiocin [extracellular space] | several | - | ZS_bin_12_GM001961 | -
Boundary reactions, extracellular space, both ways: Nitrogen; Oxalate.

Subsystem: Transport, Outer Membrane